One subsystem of pcSecKmarx_NG (edkerk/pcSecYeastSpecies), a genome-scale metabolic model of an organism or community that the file does not name: 21501 reactions and 269 genes (part 68 of 104).
The model file names no subsystems; reactions are grouped by the subsystem or pathway that their identifiers have in BiGG, VMH, KEGG or MetaCyc, so a group may be only a fragment of its pathway.

reaction | equation | compartment | EC | gene rule | PMID
r_1394_4_fwd_complex_formation | KLMA_70083_folding [cell envelope] -> r 1394 4 fwd complex [cytoplasm] | several | - | - | -
r_1394_4_rvs_complex_formation | KLMA_70083_folding [cell envelope] -> r 1394 4 rvs complex [cytoplasm] | several | - | - | -
r_1396_1_complex_formation | KLMA_70083_folding [cell envelope] -> r 1396 1 complex [cytoplasm] | several | - | - | -
r_1404_1_complex_formation | KLMA_70083_folding [cell envelope] -> r 1404 1 complex [cytoplasm] | several | - | - | -
KLMA_70086 Signal peptidase | H2O [cytoplasm] + KLMA 70086 translocate 3 [cytoplasm] -> KLMA_70086 [endoplasmic reticulum] + KLMA_70086_sp [endoplasmic reticulum] | several | - | - | -
KLMA_70086_ERNG_NG_OSTC_complex ER N-glycosylation | 5 Glucose(3)Mannose(9)GlucoseNAc(2)-PP-dolichol [endoplasmic reticulum] + KLMA_70086 [endoplasmic reticulum] -> 5 dolichyl phosphate[endoplasmic reticulum] + KLMA_70086_G3M9 [endoplasmic reticulum] | several | - | - | -
KLMA_70086_export sp to cytosol | KLMA_70086_sp [endoplasmic reticulum] -> KLMA 70086 sp [cytoplasm] | several | - | - | -
KLMA_70086_M9_Survaliancecplx formation of misfoled protein_Yos9p_Hrd1p_Hrd3p | 8 Ubiquitin for Transfer [cytoplasm] + KLMA_70086_M9_misf_G5 [endoplasmic reticulum] -> 8 Ubiquitin [cytoplasm] + KLMA 70086 M9 misf G6 [cytoplasm] | several | - | - | -
KLMA 70086 M9 ERAD sec Dsk2p Rad23p Png1p Uba1p complex | KLMA 70086 M9 misf G6 [cytoplasm] -> 10 N-acetyl-alpha-D-glucosamine 1-phosphate [cytoplasm] + 35 D-mannose [endoplasmic reticulum] + KLMA 70086 misfolding [cytoplasm] | several | - | - | -
KLMA 70086 M8 GNG M3GNA4G2S2 mature transportFromGolgiToOthercompartment | KLMA 70086 M8 GNG M3GNA4G2S2 mature[Golgi] [Golgi] -> KLMA 70086 folding [cytoplasm] | several | - | - | -
KLMA_70104 Signal peptidase | H2O [cytoplasm] + KLMA 70104 translocate 3 [cytoplasm] -> KLMA_70104 [endoplasmic reticulum] + KLMA_70104_sp [endoplasmic reticulum] | several | - | - | -
KLMA_70104_ERNG_NG_OSTC_complex ER N-glycosylation | 6 Glucose(3)Mannose(9)GlucoseNAc(2)-PP-dolichol [endoplasmic reticulum] + KLMA_70104 [endoplasmic reticulum] -> 6 dolichyl phosphate[endoplasmic reticulum] + KLMA_70104_G3M9 [endoplasmic reticulum] | several | - | - | -
KLMA_70104_export sp to cytosol | KLMA_70104_sp [endoplasmic reticulum] -> KLMA 70104 sp [cytoplasm] | several | - | - | -
KLMA_70104_M9_Survaliancecplx formation of misfoled protein_Yos9p_Hrd1p_Hrd3p | 8 Ubiquitin for Transfer [cytoplasm] + KLMA_70104_M9_misf_G5 [endoplasmic reticulum] -> 8 Ubiquitin [cytoplasm] + KLMA 70104 M9 misf G6 [cytoplasm] | several | - | - | -
KLMA 70104 M9 ERAD sec Dsk2p Rad23p Png1p Uba1p complex | KLMA 70104 M9 misf G6 [cytoplasm] -> 12 N-acetyl-alpha-D-glucosamine 1-phosphate [cytoplasm] + 42 D-mannose [endoplasmic reticulum] + KLMA 70104 misfolding [cytoplasm] | several | - | - | -
KLMA 70104 M8 GNG M3GNA4G2S2 mature LDSV Arf1p Sec3p Sec5p Sec6p Sec8p Sec10p Sec15p Exo70p Exo84p Sec4p Chc1p Clc1p | H2O [cytoplasm] + GTP [cytoplasm] + KLMA 70104 M8 GNG M3GNA4G2S2 mature[Golgi] [Golgi] -> H+ [cytoplasm] + phosphate [cytoplasm] + GDP [cytoplasm] + KLMA_70104_folding [cell envelope] | several | - | - | -
r_1176_1_fwd_complex_formation | KLMA_70104_folding [cell envelope] -> r 1176 1 fwd complex [cytoplasm] | several | - | - | -
r_1176_1_rvs_complex_formation | KLMA_70104_folding [cell envelope] -> r 1176 1 rvs complex [cytoplasm] | several | - | - | -
KLMA_70145_Post_translation_PSTA_sec_BIP_NEFS_complex | 17 ATP [cytoplasm] + 17 H2O [cytoplasm] + KLMA 70145 translocate 3 [cytoplasm] -> 17 H+ [cytoplasm] + 17 ADP [cytoplasm] + 17 phosphate [cytoplasm] + KLMA_70145 [endoplasmic reticulum] | several | - | - | -
KLMA_70145_Survaliancecplx formation of misfoled protein_Yos9p_Hrd1p_Hrd3p | 8 Ubiquitin for Transfer [cytoplasm] + KLMA_70145_misf_G5 [endoplasmic reticulum] -> 8 Ubiquitin [cytoplasm] + KLMA 70145 misf G6 [cytoplasm] | several | - | - | -
KLMA 70145 mature LDSV Arf1p Sec3p Sec5p Sec6p Sec8p Sec10p Sec15p Exo70p Exo84p Sec4p Chc1p Clc1p | H2O [cytoplasm] + GTP [cytoplasm] + KLMA 70145 mature[Golgi] [Golgi] -> H+ [cytoplasm] + phosphate [cytoplasm] + GDP [cytoplasm] + KLMA_70145_folding [cell envelope] | several | - | - | -
r_1321_24_fwd_complex_formation | KLMA_70145_folding [cell envelope] -> r 1321 24 fwd complex [cytoplasm] | several | - | - | -
r_1321_24_rvs_complex_formation | KLMA_70145_folding [cell envelope] -> r 1321 24 rvs complex [cytoplasm] | several | - | - | -
r_1323_24_fwd_complex_formation | KLMA_70145_folding [cell envelope] -> r 1323 24 fwd complex [cytoplasm] | several | - | - | -
r_1323_24_rvs_complex_formation | KLMA_70145_folding [cell envelope] -> r 1323 24 rvs complex [cytoplasm] | several | - | - | -
r_1324_24_fwd_complex_formation | KLMA_70145_folding [cell envelope] -> r 1324 24 fwd complex [cytoplasm] | several | - | - | -
r_1324_24_rvs_complex_formation | KLMA_70145_folding [cell envelope] -> r 1324 24 rvs complex [cytoplasm] | several | - | - | -
r_1331_24_fwd_complex_formation | KLMA_70145_folding [cell envelope] -> r 1331 24 fwd complex [cytoplasm] | several | - | - | -
r_1331_24_rvs_complex_formation | KLMA_70145_folding [cell envelope] -> r 1331 24 rvs complex [cytoplasm] | several | - | - | -
r_1334_24_fwd_complex_formation | KLMA_70145_folding [cell envelope] -> r 1334 24 fwd complex [cytoplasm] | several | - | - | -
r_1334_24_rvs_complex_formation | KLMA_70145_folding [cell envelope] -> r 1334 24 rvs complex [cytoplasm] | several | - | - | -
r_1335_24_fwd_complex_formation | KLMA_70145_folding [cell envelope] -> r 1335 24 fwd complex [cytoplasm] | several | - | - | -
r_1335_24_rvs_complex_formation | KLMA_70145_folding [cell envelope] -> r 1335 24 rvs complex [cytoplasm] | several | - | - | -
r_1336_24_fwd_complex_formation | KLMA_70145_folding [cell envelope] -> r 1336 24 fwd complex [cytoplasm] | several | - | - | -
r_1336_24_rvs_complex_formation | KLMA_70145_folding [cell envelope] -> r 1336 24 rvs complex [cytoplasm] | several | - | - | -
r_1337_24_fwd_complex_formation | KLMA_70145_folding [cell envelope] -> r 1337 24 fwd complex [cytoplasm] | several | - | - | -
r_1337_24_rvs_complex_formation | KLMA_70145_folding [cell envelope] -> r 1337 24 rvs complex [cytoplasm] | several | - | - | -
r_1338_24_fwd_complex_formation | KLMA_70145_folding [cell envelope] -> r 1338 24 fwd complex [cytoplasm] | several | - | - | -
r_1338_24_rvs_complex_formation | KLMA_70145_folding [cell envelope] -> r 1338 24 rvs complex [cytoplasm] | several | - | - | -
r_1339_24_fwd_complex_formation | KLMA_70145_folding [cell envelope] -> r 1339 24 fwd complex [cytoplasm] | several | - | - | -
r_1339_24_rvs_complex_formation | KLMA_70145_folding [cell envelope] -> r 1339 24 rvs complex [cytoplasm] | several | - | - | -
r_1343_24_fwd_complex_formation | KLMA_70145_folding [cell envelope] -> r 1343 24 fwd complex [cytoplasm] | several | - | - | -
r_1343_24_rvs_complex_formation | KLMA_70145_folding [cell envelope] -> r 1343 24 rvs complex [cytoplasm] | several | - | - | -
r_1344_24_fwd_complex_formation | KLMA_70145_folding [cell envelope] -> r 1344 24 fwd complex [cytoplasm] | several | - | - | -
r_1344_24_rvs_complex_formation | KLMA_70145_folding [cell envelope] -> r 1344 24 rvs complex [cytoplasm] | several | - | - | -
r_1350_24_fwd_complex_formation | KLMA_70145_folding [cell envelope] -> r 1350 24 fwd complex [cytoplasm] | several | - | - | -
r_1350_24_rvs_complex_formation | KLMA_70145_folding [cell envelope] -> r 1350 24 rvs complex [cytoplasm] | several | - | - | -
r_1355_24_fwd_complex_formation | KLMA_70145_folding [cell envelope] -> r 1355 24 fwd complex [cytoplasm] | several | - | - | -
r_1355_24_rvs_complex_formation | KLMA_70145_folding [cell envelope] -> r 1355 24 rvs complex [cytoplasm] | several | - | - | -
r_1380_22_fwd_complex_formation | KLMA_70145_folding [cell envelope] -> r 1380 22 fwd complex [cytoplasm] | several | - | - | -
r_1380_22_rvs_complex_formation | KLMA_70145_folding [cell envelope] -> r 1380 22 rvs complex [cytoplasm] | several | - | - | -
r_1381_22_fwd_complex_formation | KLMA_70145_folding [cell envelope] -> r 1381 22 fwd complex [cytoplasm] | several | - | - | -
r_1381_22_rvs_complex_formation | KLMA_70145_folding [cell envelope] -> r 1381 22 rvs complex [cytoplasm] | several | - | - | -
r_1382_25_fwd_complex_formation | KLMA_70145_folding [cell envelope] -> r 1382 25 fwd complex [cytoplasm] | several | - | - | -
r_1382_25_rvs_complex_formation | KLMA_70145_folding [cell envelope] -> r 1382 25 rvs complex [cytoplasm] | several | - | - | -
r_1383_9_fwd_complex_formation | KLMA_70145_folding [cell envelope] -> r 1383 9 fwd complex [cytoplasm] | several | - | - | -
r_1383_9_rvs_complex_formation | KLMA_70145_folding [cell envelope] -> r 1383 9 rvs complex [cytoplasm] | several | - | - | -
r_1390_24_fwd_complex_formation | KLMA_70145_folding [cell envelope] -> r 1390 24 fwd complex [cytoplasm] | several | - | - | -
r_1390_24_rvs_complex_formation | KLMA_70145_folding [cell envelope] -> r 1390 24 rvs complex [cytoplasm] | several | - | - | -
r_1398_24_fwd_complex_formation | KLMA_70145_folding [cell envelope] -> r 1398 24 fwd complex [cytoplasm] | several | - | - | -
r_1398_24_rvs_complex_formation | KLMA_70145_folding [cell envelope] -> r 1398 24 rvs complex [cytoplasm] | several | - | - | -
r_1426_16_fwd_complex_formation | KLMA_70145_folding [cell envelope] -> r 1426 16 fwd complex [cytoplasm] | several | - | - | -
r_1426_16_rvs_complex_formation | KLMA_70145_folding [cell envelope] -> r 1426 16 rvs complex [cytoplasm] | several | - | - | -
r_1434_16_fwd_complex_formation | KLMA_70145_folding [cell envelope] -> r 1434 16 fwd complex [cytoplasm] | several | - | - | -
r_1434_16_rvs_complex_formation | KLMA_70145_folding [cell envelope] -> r 1434 16 rvs complex [cytoplasm] | several | - | - | -
r_1562_26_fwd_complex_formation | KLMA_70145_folding [cell envelope] -> r 1562 26 fwd complex [cytoplasm] | several | - | - | -
r_1562_26_rvs_complex_formation | KLMA_70145_folding [cell envelope] -> r 1562 26 rvs complex [cytoplasm] | several | - | - | -
r_1568_26_fwd_complex_formation | KLMA_70145_folding [cell envelope] -> r 1568 26 fwd complex [cytoplasm] | several | - | - | -
r_1568_26_rvs_complex_formation | KLMA_70145_folding [cell envelope] -> r 1568 26 rvs complex [cytoplasm] | several | - | - | -
r_1569_26_fwd_complex_formation | KLMA_70145_folding [cell envelope] -> r 1569 26 fwd complex [cytoplasm] | several | - | - | -
r_1569_26_rvs_complex_formation | KLMA_70145_folding [cell envelope] -> r 1569 26 rvs complex [cytoplasm] | several | - | - | -
KLMA_70152 Signal peptidase | H2O [cytoplasm] + KLMA 70152 translocate 3 [cytoplasm] -> KLMA_70152 [endoplasmic reticulum] + KLMA_70152_sp [endoplasmic reticulum] | several | - | - | -
KLMA_70152_OG_EROG_Pmt2p_Pmt5p_Pmt1p_Pmt6p_Pmt4p_Pmt3p_complex ER O-glycosylation | dolichyl D-mannosyl phosphate [endoplasmic reticulum] + KLMA_70152 [endoplasmic reticulum] -> dolichyl phosphate[endoplasmic reticulum] + KLMA_70152_OG_M1 [endoplasmic reticulum] | several | - | - | -
KLMA_70152_OG_M1_ERNG_NG_OSTC_complex ER N-glycosylation | Glucose(3)Mannose(9)GlucoseNAc(2)-PP-dolichol [endoplasmic reticulum] + KLMA_70152_OG_M1 [endoplasmic reticulum] -> dolichyl phosphate[endoplasmic reticulum] + KLMA_70152_OG_M1_G3M9 [endoplasmic reticulum] | several | - | - | -
KLMA_70152_export sp to cytosol | KLMA_70152_sp [endoplasmic reticulum] -> KLMA 70152 sp [cytoplasm] | several | - | - | -
KLMA_70152_OG_M1_M9_Survaliancecplx formation of misfoled protein_Yos9p_Hrd1p_Hrd3p | 8 Ubiquitin for Transfer [cytoplasm] + KLMA_70152_OG_M1_M9_misf_G5 [endoplasmic reticulum] -> 8 Ubiquitin [cytoplasm] + KLMA 70152 OG M1 M9 misf G6 [cytoplasm] | several | - | - | -
KLMA 70152 OG M1 M9 ERAD sec Dsk2p Rad23p Png1p Uba1p complex | KLMA 70152 OG M1 M9 misf G6 [cytoplasm] -> 2 N-acetyl-alpha-D-glucosamine 1-phosphate [cytoplasm] + 8 D-mannose [endoplasmic reticulum] + KLMA 70152 misfolding [cytoplasm] | several | - | - | -
KLMA_70152_OG_M1_M8_GNG_M3GNA4G2S2_GOG_G2_mature_Direct vacuol transit pathway_Apl6p_Aps3p_Apm3p_Apl5p_Vam3p_Clc1p_Chc1p_Arf1p_Swa2p_Vps1p | 4 H2O [cytoplasm] + 4 GTP [cytoplasm] + KLMA 70152 OG M1 M8 GNG M3GNA4G2S2 GOG G2 mature[Golgi] [Golgi] -> 4 H+ [cytoplasm] + 4 phosphate [cytoplasm] + 4 GDP [cytoplasm] + KLMA_70152_folding [vacuolar membrane] | several | - | - | -
r_1318_6_complex_formation | KLMA_70152_folding [vacuolar membrane] -> r 1318 6 complex [cytoplasm] | several | - | - | -
r_1319_6_fwd_complex_formation | KLMA_70152_folding [vacuolar membrane] -> r 1319 6 fwd complex [cytoplasm] | several | - | - | -
r_1319_6_rvs_complex_formation | KLMA_70152_folding [vacuolar membrane] -> r 1319 6 rvs complex [cytoplasm] | several | - | - | -
r_1327_6_complex_formation | KLMA_70152_folding [vacuolar membrane] -> r 1327 6 complex [cytoplasm] | several | - | - | -
r_1330_6_complex_formation | KLMA_70152_folding [vacuolar membrane] -> r 1330 6 complex [cytoplasm] | several | - | - | -
r_1342_6_complex_formation | KLMA_70152_folding [vacuolar membrane] -> r 1342 6 complex [cytoplasm] | several | - | - | -
r_1354_6_complex_formation | KLMA_70152_folding [vacuolar membrane] -> r 1354 6 complex [cytoplasm] | several | - | - | -
r_1356_4_complex_formation | KLMA_70152_folding [vacuolar membrane] -> r 1356 4 complex [cytoplasm] | several | - | - | -
r_1357_7_complex_formation | KLMA_70152_folding [vacuolar membrane] -> r 1357 7 complex [cytoplasm] | several | - | - | -
r_1358_2_complex_formation | KLMA_70152_folding [vacuolar membrane] -> r 1358 2 complex [cytoplasm] | several | - | - | -
r_1361_6_complex_formation | KLMA_70152_folding [vacuolar membrane] -> r 1361 6 complex [cytoplasm] | several | - | - | -
r_1362_4_complex_formation | KLMA_70152_folding [vacuolar membrane] -> r 1362 4 complex [cytoplasm] | several | - | - | -
r_1363_7_complex_formation | KLMA_70152_folding [vacuolar membrane] -> r 1363 7 complex [cytoplasm] | several | - | - | -
r_1364_6_complex_formation | KLMA_70152_folding [vacuolar membrane] -> r 1364 6 complex [cytoplasm] | several | - | - | -
r_1365_6_complex_formation | KLMA_70152_folding [vacuolar membrane] -> r 1365 6 complex [cytoplasm] | several | - | - | -
r_1367_7_complex_formation | KLMA_70152_folding [vacuolar membrane] -> r 1367 7 complex [cytoplasm] | several | - | - | -
r_1368_4_complex_formation | KLMA_70152_folding [vacuolar membrane] -> r 1368 4 complex [cytoplasm] | several | - | - | -
r_1369_6_complex_formation | KLMA_70152_folding [vacuolar membrane] -> r 1369 6 complex [cytoplasm] | several | - | - | -
r_1371_6_complex_formation | KLMA_70152_folding [vacuolar membrane] -> r 1371 6 complex [cytoplasm] | several | - | - | -
r_1373_6_complex_formation | KLMA_70152_folding [vacuolar membrane] -> r 1373 6 complex [cytoplasm] | several | - | - | -
r_1374_6_complex_formation | KLMA_70152_folding [vacuolar membrane] -> r 1374 6 complex [cytoplasm] | several | - | - | -
r_1375_6_complex_formation | KLMA_70152_folding [vacuolar membrane] -> r 1375 6 complex [cytoplasm] | several | - | - | -
r_1376_6_complex_formation | KLMA_70152_folding [vacuolar membrane] -> r 1376 6 complex [cytoplasm] | several | - | - | -
r_1377_7_complex_formation | KLMA_70152_folding [vacuolar membrane] -> r 1377 7 complex [cytoplasm] | several | - | - | -
r_1378_7_complex_formation | KLMA_70152_folding [vacuolar membrane] -> r 1378 7 complex [cytoplasm] | several | - | - | -
r_1379_6_complex_formation | KLMA_70152_folding [vacuolar membrane] -> r 1379 6 complex [cytoplasm] | several | - | - | -
r_1401_6_complex_formation | KLMA_70152_folding [vacuolar membrane] -> r 1401 6 complex [cytoplasm] | several | - | - | -
r_1402_6_complex_formation | KLMA_70152_folding [vacuolar membrane] -> r 1402 6 complex [cytoplasm] | several | - | - | -
r_1403_6_complex_formation | KLMA_70152_folding [vacuolar membrane] -> r 1403 6 complex [cytoplasm] | several | - | - | -
r_1559_6_complex_formation | KLMA_70152_folding [vacuolar membrane] -> r 1559 6 complex [cytoplasm] | several | - | - | -
r_1560_6_complex_formation | KLMA_70152_folding [vacuolar membrane] -> r 1560 6 complex [cytoplasm] | several | - | - | -
Importing KLMA_70175 into m | KLMA 70175 peptide [cytoplasm] -> KLMA 70175 peptide [mitochondrion] | several | - | - | -
export KLMA_70175 subunit from m | KLMA 70175 subunit [mitochondrion] -> KLMA 70175 subunit [cytoplasm] | several | - | - | -
Importing KLMA_70184 into m | KLMA 70184 peptide [cytoplasm] -> KLMA 70184 peptide [mitochondrion] | several | - | - | -
export KLMA_70184 subunit from m | KLMA 70184 subunit [mitochondrion] -> KLMA 70184 subunit [cytoplasm] | several | - | - | -
KLMA_70185 Signal peptidase | H2O [cytoplasm] + KLMA 70185 translocate 3 [cytoplasm] -> KLMA_70185 [endoplasmic reticulum] + KLMA_70185_sp [endoplasmic reticulum] | several | - | - | -
KLMA_70185_ERNG_NG_OSTC_complex ER N-glycosylation | Glucose(3)Mannose(9)GlucoseNAc(2)-PP-dolichol [endoplasmic reticulum] + KLMA_70185 [endoplasmic reticulum] -> dolichyl phosphate[endoplasmic reticulum] + KLMA_70185_G3M9 [endoplasmic reticulum] | several | - | - | -
KLMA_70185_export sp to cytosol | KLMA_70185_sp [endoplasmic reticulum] -> KLMA 70185 sp [cytoplasm] | several | - | - | -
KLMA 70185 M9 ERADM sec Sbh1p Sss1p Ssh1p Cdc48p Ubx2p Ufd1p Npl4p complex | 8 Ubiquitin for Transfer [cytoplasm] + KLMA_70185_M9_misf_G5 [endoplasmic reticulum] -> 8 Ubiquitin [cytoplasm] + KLMA 70185 M9 misf G6 [cytoplasm] | several | - | - | -
KLMA 70185 M9 ERAD sec Dsk2p Rad23p Png1p Uba1p complex | KLMA 70185 M9 misf G6 [cytoplasm] -> 2 N-acetyl-alpha-D-glucosamine 1-phosphate [cytoplasm] + 7 D-mannose [endoplasmic reticulum] + KLMA 70185 misfolding [cytoplasm] | several | - | - | -
KLMA 70185 M8 GNG M3GNA4G2S2 mature GLER COPI formation Arf1p Gea1p Gea2p Rer1p Erd2p Cop1p Sec26p Sec27p Sec21p Ret2p Sec28p Ret3p | 2 H2O [cytoplasm] + 2 GTP [cytoplasm] + KLMA 70185 M8 GNG M3GNA4G2S2 mature[Golgi] [Golgi] -> 2 H+ [cytoplasm] + 2 phosphate [cytoplasm] + 2 GDP [cytoplasm] + KLMA 70185 M8 GNG M3GNA4G2S2 mature COPI G1 [cytoplasm] | several | - | - | -
KLMA 70185 M8 GNG M3GNA4G2S2 mature GLER COPI uncoating and fission Rer1p Ret2p Cop1p Sec27p Sec21p Bet1p | KLMA 70185 M8 GNG M3GNA4G2S2 mature COPI G1 [cytoplasm] -> KLMA_70185_mature [endoplasmic reticulum] | several | - | - | -
KLMA_70185_M8_GNG_M3GNA4G2S2_mature_GLER3_final demand | KLMA_70185_mature [endoplasmic reticulum] -> KLMA_70185_folding [endoplasmic reticulum membrane] | several | - | - | -
r_0333_complex_formation | KLMA_70185_folding [endoplasmic reticulum membrane] -> r 0333 complex [cytoplasm] | several | - | - | -
r_0334_complex_formation | KLMA_70185_folding [endoplasmic reticulum membrane] -> r 0334 complex [cytoplasm] | several | - | - | -
KLMA_70186_Post_translation_PSTA_sec_BIP_NEFS_complex | 13 ATP [cytoplasm] + 13 H2O [cytoplasm] + KLMA 70186 translocate 3 [cytoplasm] -> 13 H+ [cytoplasm] + 13 ADP [cytoplasm] + 13 phosphate [cytoplasm] + KLMA_70186 [endoplasmic reticulum] | several | - | - | -
KLMA_70186_Survaliancecplx formation of misfoled protein_Yos9p_Hrd1p_Hrd3p | 8 Ubiquitin for Transfer [cytoplasm] + KLMA_70186_misf_G5 [endoplasmic reticulum] -> 8 Ubiquitin [cytoplasm] + KLMA 70186 misf G6 [cytoplasm] | several | - | - | -
KLMA 70186 mature LDSV Arf1p Sec3p Sec5p Sec6p Sec8p Sec10p Sec15p Exo70p Exo84p Sec4p Chc1p Clc1p | H2O [cytoplasm] + GTP [cytoplasm] + KLMA 70186 mature[Golgi] [Golgi] -> H+ [cytoplasm] + phosphate [cytoplasm] + GDP [cytoplasm] + KLMA_70186_folding [cell envelope] | several | - | - | -
r_1320_3_complex_formation | KLMA_70186_folding [cell envelope] -> r 1320 3 complex [cytoplasm] | several | - | - | -
r_1329_3_complex_formation | KLMA_70186_folding [cell envelope] -> r 1329 3 complex [cytoplasm] | several | - | - | -
r_1351_3_complex_formation | KLMA_70186_folding [cell envelope] -> r 1351 3 complex [cytoplasm] | several | - | - | -
r_1386_3_complex_formation | KLMA_70186_folding [cell envelope] -> r 1386 3 complex [cytoplasm] | several | - | - | -
r_1387_3_complex_formation | KLMA_70186_folding [cell envelope] -> r 1387 3 complex [cytoplasm] | several | - | - | -
KLMA_70191 Signal peptidase | H2O [cytoplasm] + KLMA 70191 translocate 3 [cytoplasm] -> KLMA_70191 [endoplasmic reticulum] + KLMA_70191_sp [endoplasmic reticulum] | several | - | - | -
KLMA_70191_OG_EROG_Pmt2p_Pmt5p_Pmt1p_Pmt6p_Pmt4p_Pmt3p_complex ER O-glycosylation | dolichyl D-mannosyl phosphate [endoplasmic reticulum] + KLMA_70191 [endoplasmic reticulum] -> dolichyl phosphate[endoplasmic reticulum] + KLMA_70191_OG_M1 [endoplasmic reticulum] | several | - | - | -
KLMA_70191_OG_M1_ERNG_NG_OSTC_complex ER N-glycosylation | 10 Glucose(3)Mannose(9)GlucoseNAc(2)-PP-dolichol [endoplasmic reticulum] + KLMA_70191_OG_M1 [endoplasmic reticulum] -> 10 dolichyl phosphate[endoplasmic reticulum] + KLMA_70191_OG_M1_G3M9 [endoplasmic reticulum] | several | - | - | -
KLMA_70191_export sp to cytosol | KLMA_70191_sp [endoplasmic reticulum] -> KLMA 70191 sp [cytoplasm] | several | - | - | -
KLMA_70191_OG_M1_M9_Survaliancecplx formation of misfoled protein_Yos9p_Hrd1p_Hrd3p | 8 Ubiquitin for Transfer [cytoplasm] + KLMA_70191_OG_M1_M9_misf_G5 [endoplasmic reticulum] -> 8 Ubiquitin [cytoplasm] + KLMA 70191 OG M1 M9 misf G6 [cytoplasm] | several | - | - | -
KLMA 70191 OG M1 M9 ERAD sec Dsk2p Rad23p Png1p Uba1p complex | KLMA 70191 OG M1 M9 misf G6 [cytoplasm] -> 20 N-acetyl-alpha-D-glucosamine 1-phosphate [cytoplasm] + 71 D-mannose [endoplasmic reticulum] + KLMA 70191 misfolding [cytoplasm] | several | - | - | -
KLMA 70191 OG M1 M8 GNG M3GNA4G2S2 GOG G2 mature LDSV Arf1p Sec3p Sec5p Sec6p Sec8p Sec10p Sec15p Exo70p Exo84p Sec4p Chc1p Clc1p | H2O [cytoplasm] + GTP [cytoplasm] + KLMA 70191 OG M1 M8 GNG M3GNA4G2S2 GOG G2 mature[Golgi] [Golgi] -> H+ [cytoplasm] + phosphate [cytoplasm] + GDP [cytoplasm] + KLMA_70191_folding [cell envelope] | several | - | - | -
r_1222_3_complex_formation | KLMA_70191_folding [cell envelope] -> r 1222 3 complex [cytoplasm] | several | - | - | -
r_1232_3_complex_formation | KLMA_70191_folding [cell envelope] -> r 1232 3 complex [cytoplasm] | several | - | - | -
r_1234_3_complex_formation | KLMA_70191_folding [cell envelope] -> r 1234 3 complex [cytoplasm] | several | - | - | -
r_1236_3_complex_formation | KLMA_70191_folding [cell envelope] -> r 1236 3 complex [cytoplasm] | several | - | - | -
r_1240_3_complex_formation | KLMA_70191_folding [cell envelope] -> r 1240 3 complex [cytoplasm] | several | - | - | -
r_1248_5_complex_formation | KLMA_70191_folding [cell envelope] -> r 1248 5 complex [cytoplasm] | several | - | - | -
r_1260_5_complex_formation | KLMA_70191_folding [cell envelope] -> r 1260 5 complex [cytoplasm] | several | - | - | -
r_1276_3_complex_formation | KLMA_70191_folding [cell envelope] -> r 1276 3 complex [cytoplasm] | several | - | - | -
r_1277_3_complex_formation | KLMA_70191_folding [cell envelope] -> r 1277 3 complex [cytoplasm] | several | - | - | -
r_1278_3_complex_formation | KLMA_70191_folding [cell envelope] -> r 1278 3 complex [cytoplasm] | several | - | - | -
r_1288_3_complex_formation | KLMA_70191_folding [cell envelope] -> r 1288 3 complex [cytoplasm] | several | - | - | -
r_1307_3_complex_formation | KLMA_70191_folding [cell envelope] -> r 1307 3 complex [cytoplasm] | several | - | - | -
r_1308_3_complex_formation | KLMA_70191_folding [cell envelope] -> r 1308 3 complex [cytoplasm] | several | - | - | -
KLMA_70199 Signal peptidase | H2O [cytoplasm] + KLMA 70199 translocate 3 [cytoplasm] -> KLMA_70199 [endoplasmic reticulum] + KLMA_70199_sp [endoplasmic reticulum] | several | - | - | -
KLMA_70199_OG_EROG_Pmt2p_Pmt5p_Pmt1p_Pmt6p_Pmt4p_Pmt3p_complex ER O-glycosylation | dolichyl D-mannosyl phosphate [endoplasmic reticulum] + KLMA_70199 [endoplasmic reticulum] -> dolichyl phosphate[endoplasmic reticulum] + KLMA_70199_OG_M1 [endoplasmic reticulum] | several | - | - | -
KLMA_70199_OG_M1_ERNG_NG_OSTC_complex ER N-glycosylation | 5 Glucose(3)Mannose(9)GlucoseNAc(2)-PP-dolichol [endoplasmic reticulum] + KLMA_70199_OG_M1 [endoplasmic reticulum] -> 5 dolichyl phosphate[endoplasmic reticulum] + KLMA_70199_OG_M1_G3M9 [endoplasmic reticulum] | several | - | - | -
KLMA_70199_export sp to cytosol | KLMA_70199_sp [endoplasmic reticulum] -> KLMA 70199 sp [cytoplasm] | several | - | - | -
KLMA 70199 OG M1 M9 ERADM sec Sbh1p Sss1p Ssh1p Cdc48p Ubx2p Ufd1p Npl4p complex | 8 Ubiquitin for Transfer [cytoplasm] + KLMA_70199_OG_M1_M9_misf_G5 [endoplasmic reticulum] -> 8 Ubiquitin [cytoplasm] + KLMA 70199 OG M1 M9 misf G6 [cytoplasm] | several | - | - | -
KLMA 70199 OG M1 M9 ERAD sec Dsk2p Rad23p Png1p Uba1p complex | KLMA 70199 OG M1 M9 misf G6 [cytoplasm] -> 10 N-acetyl-alpha-D-glucosamine 1-phosphate [cytoplasm] + 36 D-mannose [endoplasmic reticulum] + KLMA 70199 misfolding [cytoplasm] | several | - | - | -
KLMA 70199 OG M1 M8 GNG M3GNA4G2S2 GOG G2 mature GLER COPI formation Arf1p Gea1p Gea2p Rer1p Erd2p Cop1p Sec26p Sec27p Sec21p Ret2p Sec28p Ret3p | 2 H2O [cytoplasm] + 2 GTP [cytoplasm] + KLMA 70199 OG M1 M8 GNG M3GNA4G2S2 GOG G2 mature[Golgi] [Golgi] -> 2 H+ [cytoplasm] + 2 phosphate [cytoplasm] + 2 GDP [cytoplasm] + KLMA 70199 OG M1 M8 GNG M3GNA4G2S2 GOG G2 mature COPI G1 [cytoplasm] | several | - | - | -
KLMA 70199 OG M1 M8 GNG M3GNA4G2S2 GOG G2 mature GLER COPI uncoating and fission Rer1p Ret2p Cop1p Sec27p Sec21p Bet1p | KLMA 70199 OG M1 M8 GNG M3GNA4G2S2 GOG G2 mature COPI G1 [cytoplasm] -> KLMA_70199_mature [endoplasmic reticulum] | several | - | - | -
KLMA_70199_OG_M1_M8_GNG_M3GNA4G2S2_GOG_G2_mature_GLER3_final demand | KLMA_70199_mature [endoplasmic reticulum] -> KLMA_70199_folding [endoplasmic reticulum membrane] | several | - | - | -
r_0890_fwd_complex_formation | KLMA_70199_folding [endoplasmic reticulum membrane] -> r 0890 fwd complex [cytoplasm] | several | - | - | -
r_0890_rvs_complex_formation | KLMA_70199_folding [endoplasmic reticulum membrane] -> r 0890 rvs complex [cytoplasm] | several | - | - | -
r_0891_fwd_complex_formation | KLMA_70199_folding [endoplasmic reticulum membrane] -> r 0891 fwd complex [cytoplasm] | several | - | - | -
r_0891_rvs_complex_formation | KLMA_70199_folding [endoplasmic reticulum membrane] -> r 0891 rvs complex [cytoplasm] | several | - | - | -
KLMA_70202 Signal peptidase | H2O [cytoplasm] + KLMA 70202 translocate 3 [cytoplasm] -> KLMA_70202 [endoplasmic reticulum] + KLMA_70202_sp [endoplasmic reticulum] | several | - | - | -
KLMA_70202_ERNG_NG_OSTC_complex ER N-glycosylation | Glucose(3)Mannose(9)GlucoseNAc(2)-PP-dolichol [endoplasmic reticulum] + KLMA_70202 [endoplasmic reticulum] -> dolichyl phosphate[endoplasmic reticulum] + KLMA_70202_G3M9 [endoplasmic reticulum] | several | - | - | -
KLMA_70202_export sp to cytosol | KLMA_70202_sp [endoplasmic reticulum] -> KLMA 70202 sp [cytoplasm] | several | - | - | -
KLMA_70202_M9_Survaliancecplx formation of misfoled protein_Yos9p_Hrd1p_Hrd3p | 8 Ubiquitin for Transfer [cytoplasm] + KLMA_70202_M9_misf_G5 [endoplasmic reticulum] -> 8 Ubiquitin [cytoplasm] + KLMA 70202 M9 misf G6 [cytoplasm] | several | - | - | -
KLMA 70202 M9 ERAD sec Dsk2p Rad23p Png1p Uba1p complex | KLMA 70202 M9 misf G6 [cytoplasm] -> 2 N-acetyl-alpha-D-glucosamine 1-phosphate [cytoplasm] + 7 D-mannose [endoplasmic reticulum] + KLMA 70202 misfolding [cytoplasm] | several | - | - | -
KLMA 70202 M8 GNG M3GNA4G2S2 mature LDSV Arf1p Sec3p Sec5p Sec6p Sec8p Sec10p Sec15p Exo70p Exo84p Sec4p Chc1p Clc1p | H2O [cytoplasm] + GTP [cytoplasm] + KLMA 70202 M8 GNG M3GNA4G2S2 mature[Golgi] [Golgi] -> H+ [cytoplasm] + phosphate [cytoplasm] + GDP [cytoplasm] + KLMA_70202_folding [cell envelope] | several | - | - | -
r_1223_18_complex_formation | KLMA_70202_folding [cell envelope] -> r 1223 18 complex [cytoplasm] | several | - | - | -
r_1225_18_complex_formation | KLMA_70202_folding [cell envelope] -> r 1225 18 complex [cytoplasm] | several | - | - | -
r_1227_17_complex_formation | KLMA_70202_folding [cell envelope] -> r 1227 17 complex [cytoplasm] | several | - | - | -
r_1229_17_complex_formation | KLMA_70202_folding [cell envelope] -> r 1229 17 complex [cytoplasm] | several | - | - | -
r_1231_17_complex_formation | KLMA_70202_folding [cell envelope] -> r 1231 17 complex [cytoplasm] | several | - | - | -
r_1280_17_complex_formation | KLMA_70202_folding [cell envelope] -> r 1280 17 complex [cytoplasm] | several | - | - | -
r_1287_17_complex_formation | KLMA_70202_folding [cell envelope] -> r 1287 17 complex [cytoplasm] | several | - | - | -
r_1290_17_complex_formation | KLMA_70202_folding [cell envelope] -> r 1290 17 complex [cytoplasm] | several | - | - | -
r_1300_16_complex_formation | KLMA_70202_folding [cell envelope] -> r 1300 16 complex [cytoplasm] | several | - | - | -
r_1302_17_complex_formation | KLMA_70202_folding [cell envelope] -> r 1302 17 complex [cytoplasm] | several | - | - | -
KLMA_70214_Post_translation_PSTA_sec_BIP_NEFS_complex | 14 ATP [cytoplasm] + 14 H2O [cytoplasm] + KLMA 70214 translocate 3 [cytoplasm] -> 14 H+ [cytoplasm] + 14 ADP [cytoplasm] + 14 phosphate [cytoplasm] + KLMA_70214 [endoplasmic reticulum] | several | - | - | -
KLMA_70214_Survaliancecplx formation of misfoled protein_Yos9p_Hrd1p_Hrd3p | 8 Ubiquitin for Transfer [cytoplasm] + KLMA_70214_misf_G5 [endoplasmic reticulum] -> 8 Ubiquitin [cytoplasm] + KLMA 70214 misf G6 [cytoplasm] | several | - | - | -
KLMA 70214 mature LDSV Arf1p Sec3p Sec5p Sec6p Sec8p Sec10p Sec15p Exo70p Exo84p Sec4p Chc1p Clc1p | H2O [cytoplasm] + GTP [cytoplasm] + KLMA 70214 mature[Golgi] [Golgi] -> H+ [cytoplasm] + phosphate [cytoplasm] + GDP [cytoplasm] + KLMA_70214_folding [cell envelope] | several | - | - | -
r_1318_2_complex_formation | KLMA_70214_folding [cell envelope] -> r 1318 2 complex [cytoplasm] | several | - | - | -
r_1319_2_fwd_complex_formation | KLMA_70214_folding [cell envelope] -> r 1319 2 fwd complex [cytoplasm] | several | - | - | -
r_1319_2_rvs_complex_formation | KLMA_70214_folding [cell envelope] -> r 1319 2 rvs complex [cytoplasm] | several | - | - | -
r_1322_2_complex_formation | KLMA_70214_folding [cell envelope] -> r 1322 2 complex [cytoplasm] | several | - | - | -
r_1327_2_complex_formation | KLMA_70214_folding [cell envelope] -> r 1327 2 complex [cytoplasm] | several | - | - | -
r_1330_2_complex_formation | KLMA_70214_folding [cell envelope] -> r 1330 2 complex [cytoplasm] | several | - | - | -
r_1332_2_complex_formation | KLMA_70214_folding [cell envelope] -> r 1332 2 complex [cytoplasm] | several | - | - | -
r_1340_2_complex_formation | KLMA_70214_folding [cell envelope] -> r 1340 2 complex [cytoplasm] | several | - | - | -
r_1342_2_complex_formation | KLMA_70214_folding [cell envelope] -> r 1342 2 complex [cytoplasm] | several | - | - | -
r_1345_2_complex_formation | KLMA_70214_folding [cell envelope] -> r 1345 2 complex [cytoplasm] | several | - | - | -
r_1354_2_complex_formation | KLMA_70214_folding [cell envelope] -> r 1354 2 complex [cytoplasm] | several | - | - | -
r_1356_2_complex_formation | KLMA_70214_folding [cell envelope] -> r 1356 2 complex [cytoplasm] | several | - | - | -
r_1357_2_complex_formation | KLMA_70214_folding [cell envelope] -> r 1357 2 complex [cytoplasm] | several | - | - | -
r_1359_2_complex_formation | KLMA_70214_folding [cell envelope] -> r 1359 2 complex [cytoplasm] | several | - | - | -
r_1361_2_complex_formation | KLMA_70214_folding [cell envelope] -> r 1361 2 complex [cytoplasm] | several | - | - | -
r_1362_2_complex_formation | KLMA_70214_folding [cell envelope] -> r 1362 2 complex [cytoplasm] | several | - | - | -
r_1363_2_complex_formation | KLMA_70214_folding [cell envelope] -> r 1363 2 complex [cytoplasm] | several | - | - | -
r_1364_2_complex_formation | KLMA_70214_folding [cell envelope] -> r 1364 2 complex [cytoplasm] | several | - | - | -
r_1365_2_complex_formation | KLMA_70214_folding [cell envelope] -> r 1365 2 complex [cytoplasm] | several | - | - | -
r_1367_2_complex_formation | KLMA_70214_folding [cell envelope] -> r 1367 2 complex [cytoplasm] | several | - | - | -
r_1368_2_complex_formation | KLMA_70214_folding [cell envelope] -> r 1368 2 complex [cytoplasm] | several | - | - | -
r_1369_2_complex_formation | KLMA_70214_folding [cell envelope] -> r 1369 2 complex [cytoplasm] | several | - | - | -
r_1370_2_complex_formation | KLMA_70214_folding [cell envelope] -> r 1370 2 complex [cytoplasm] | several | - | - | -
r_1371_2_complex_formation | KLMA_70214_folding [cell envelope] -> r 1371 2 complex [cytoplasm] | several | - | - | -
r_1373_2_complex_formation | KLMA_70214_folding [cell envelope] -> r 1373 2 complex [cytoplasm] | several | - | - | -
r_1374_2_complex_formation | KLMA_70214_folding [cell envelope] -> r 1374 2 complex [cytoplasm] | several | - | - | -
r_1375_2_complex_formation | KLMA_70214_folding [cell envelope] -> r 1375 2 complex [cytoplasm] | several | - | - | -
r_1376_2_complex_formation | KLMA_70214_folding [cell envelope] -> r 1376 2 complex [cytoplasm] | several | - | - | -
r_1377_2_complex_formation | KLMA_70214_folding [cell envelope] -> r 1377 2 complex [cytoplasm] | several | - | - | -
r_1378_2_complex_formation | KLMA_70214_folding [cell envelope] -> r 1378 2 complex [cytoplasm] | several | - | - | -
r_1379_2_complex_formation | KLMA_70214_folding [cell envelope] -> r 1379 2 complex [cytoplasm] | several | - | - | -
r_1401_2_complex_formation | KLMA_70214_folding [cell envelope] -> r 1401 2 complex [cytoplasm] | several | - | - | -
r_1402_2_complex_formation | KLMA_70214_folding [cell envelope] -> r 1402 2 complex [cytoplasm] | several | - | - | -
r_1403_2_complex_formation | KLMA_70214_folding [cell envelope] -> r 1403 2 complex [cytoplasm] | several | - | - | -
r_1559_2_complex_formation | KLMA_70214_folding [cell envelope] -> r 1559 2 complex [cytoplasm] | several | - | - | -
r_1560_2_complex_formation | KLMA_70214_folding [cell envelope] -> r 1560 2 complex [cytoplasm] | several | - | - | -
KLMA_70216 Signal peptidase | H2O [cytoplasm] + KLMA 70216 translocate 3 [cytoplasm] -> KLMA_70216 [endoplasmic reticulum] + KLMA_70216_sp [endoplasmic reticulum] | several | - | - | -
KLMA_70216_OG_EROG_Pmt2p_Pmt5p_Pmt1p_Pmt6p_Pmt4p_Pmt3p_complex ER O-glycosylation | dolichyl D-mannosyl phosphate [endoplasmic reticulum] + KLMA_70216 [endoplasmic reticulum] -> dolichyl phosphate[endoplasmic reticulum] + KLMA_70216_OG_M1 [endoplasmic reticulum] | several | - | - | -
KLMA_70216_export sp to cytosol | KLMA_70216_sp [endoplasmic reticulum] -> KLMA 70216 sp [cytoplasm] | several | - | - | -
KLMA_70216_OG_M1_Survaliancecplx formation of misfoled protein_Yos9p_Hrd1p_Hrd3p | 8 Ubiquitin for Transfer [cytoplasm] + KLMA_70216_OG_M1_misf_G5 [endoplasmic reticulum] -> 8 Ubiquitin [cytoplasm] + KLMA 70216 OG M1 misf G6 [cytoplasm] | several | - | - | -
KLMA 70216 OG M1 ERAD sec Dsk2p Rad23p Png1p Uba1p complex | KLMA 70216 OG M1 misf G6 [cytoplasm] -> D-mannose [endoplasmic reticulum] + KLMA 70216 misfolding [cytoplasm] | several | - | - | -
KLMA 70216 OG M1 GOG G2 mature LDSV Arf1p Sec3p Sec5p Sec6p Sec8p Sec10p Sec15p Exo70p Exo84p Sec4p Chc1p Clc1p | H2O [cytoplasm] + GTP [cytoplasm] + KLMA 70216 OG M1 GOG G2 mature[Golgi] [Golgi] -> H+ [cytoplasm] + phosphate [cytoplasm] + GDP [cytoplasm] + KLMA_70216_folding [cell envelope] | several | - | - | -
r_0177_7_complex_formation | KLMA_70216_folding [cell envelope] -> r 0177 7 complex [cytoplasm] | several | - | - | -
KLMA_70218_Post_translation_PSTB_sec_Get1_Get2_complex | KLMA 70218 translocate 2 [cytoplasm] -> KLMA_70218 [endoplasmic reticulum] | several | - | - | -
KLMA_70218_GPI_G6_Survaliancecplx formation of misfoled protein_Yos9p_Hrd1p_Hrd3p | 8 Ubiquitin for Transfer [cytoplasm] + KLMA_70218_GPI_G6_misf_G5 [endoplasmic reticulum] -> 8 Ubiquitin [cytoplasm] + KLMA 70218 GPI G6 misf G6 [cytoplasm] | several | - | - | -
KLMA 70218 GPI G6 mature LDSV Arf1p Sec3p Sec5p Sec6p Sec8p Sec10p Sec15p Exo70p Exo84p Sec4p Chc1p Clc1p | H2O [cytoplasm] + GTP [cytoplasm] + KLMA 70218 GPI G6 mature[Golgi] [Golgi] -> H+ [cytoplasm] + phosphate [cytoplasm] + GDP [cytoplasm] + KLMA_70218_folding [cell envelope] | several | - | - | -
r_1567_4_complex_formation | KLMA_70218_folding [cell envelope] -> r 1567 4 complex [cytoplasm] | several | - | - | -
r_1627_4_complex_formation | KLMA_70218_folding [cell envelope] -> r 1627 4 complex [cytoplasm] | several | - | - | -
r_1645_4_complex_formation | KLMA_70218_folding [cell envelope] -> r 1645 4 complex [cytoplasm] | several | - | - | -
r_1652_4_complex_formation | KLMA_70218_folding [cell envelope] -> r 1652 4 complex [cytoplasm] | several | - | - | -
r_1656_4_complex_formation | KLMA_70218_folding [cell envelope] -> r 1656 4 complex [cytoplasm] | several | - | - | -
r_1680_4_complex_formation | KLMA_70218_folding [cell envelope] -> r 1680 4 complex [cytoplasm] | several | - | - | -
KLMA_70223 Signal peptidase | H2O [cytoplasm] + KLMA 70223 translocate 3 [cytoplasm] -> KLMA_70223 [endoplasmic reticulum] + KLMA_70223_sp [endoplasmic reticulum] | several | - | - | -
KLMA_70223_ERNG_NG_OSTC_complex ER N-glycosylation | 2 Glucose(3)Mannose(9)GlucoseNAc(2)-PP-dolichol [endoplasmic reticulum] + KLMA_70223 [endoplasmic reticulum] -> 2 dolichyl phosphate[endoplasmic reticulum] + KLMA_70223_G3M9 [endoplasmic reticulum] | several | - | - | -
KLMA_70223_export sp to cytosol | KLMA_70223_sp [endoplasmic reticulum] -> KLMA 70223 sp [cytoplasm] | several | - | - | -
KLMA 70223 M9 ERADM sec Sbh1p Sss1p Ssh1p Cdc48p Ubx2p Ufd1p Npl4p complex | 8 Ubiquitin for Transfer [cytoplasm] + KLMA_70223_M9_misf_G5 [endoplasmic reticulum] -> 8 Ubiquitin [cytoplasm] + KLMA 70223 M9 misf G6 [cytoplasm] | several | - | - | -

Subsystem: Transport